One subsystem of KBase model GCF_000022725.1, a genome-scale metabolic model of Bartonella grahamii as4aup: 14 reactions and 9 genes.
The model file names no subsystems; reactions are grouped by the subsystem or pathway that their identifiers have in BiGG, VMH, KEGG or MetaCyc, so a group may be only a fragment of its pathway.

- 2-Oxoglutarate + N-Acetylornithine <-> L-Glutamate + 2-Acetamido-5-oxopentanoate in the cytosol. N2-Acetyl-L-ornithine:2-oxoglutarate aminotransferase (EC 2.6.1.11), encoded by BGR_RS00515.
- ATP + L-Glutamate <-> ADP + L-Glutamyl 5-phosphate in the cytosol. ATP:L-glutamate 5-phosphotransferase (EC 2.7.2.11), encoded by BGR_RS00835.
- NADPH + H+ + L-Glutamyl 5-phosphate -> NADP + Phosphate + L-Glutamate5-semialdehyde in the cytosol. L-glutamate-5-semialdehyde:NADP+ 5-oxidoreductase (phosphorylating) (EC 1.2.1.41), encoded by BGR_RS00840.
- L-Glutamate5-semialdehyde -> H2O + H+ + 1-Pyrroline-5-carboxylate in the cytosol. L-glutamate 5-semialdehyde dehydratase (spontaneous), no gene assigned.
- NADP + L-Proline <-> NADPH + 2 H+ + 1-Pyrroline-5-carboxylate in the cytosol. L-Proline:NADP+ 5-oxidoreductase (EC 1.5.1.2), encoded by BGR_RS04515.
- NAD + L-Proline <-> NADH + 2 H+ + 1-Pyrroline-5-carboxylate in the cytosol. L-Proline:NAD+ 5-oxidoreductase (EC 1.5.1.2), encoded by BGR_RS04515.
- Acetyl-CoA + L-Glutamate -> CoA + H+ + N-Acetyl-L-glutamate in the cytosol. Acetyl-CoA:L-glutamate N-acetyltransferase (EC 2.3.1.1), encoded by BGR_RS01050.
- L-Glutamate + N-Acetylornithine <-> Ornithine + N-Acetyl-L-glutamate in the cytosol. N2-Acetyl-L-ornithine:L-glutamate N-acetyltransferase (EC 2.3.1.35), encoded by BGR_RS01050.
- Ornithine + Carbamoylphosphate -> Phosphate + H+ + Citrulline in the cytosol. Carbamoyl-phosphate:L-ornithine carbamoyltransferase (EC 2.1.3.3), encoded by BGR_RS00520.
- Ornithine + H+ -> CO2 + Putrescine in the cytosol. L-ornithine carboxy-lyase (putrescine-forming) (EC 4.1.1.17), no gene assigned.
- ATP + N-Acetyl-L-glutamate <-> ADP + n-acetylglutamyl-phosphate in the cytosol. ATP:N-acetyl-L-glutamate 5-phosphotransferase (EC 2.7.2.8), encoded by BGR_RS00330.
- NADPH + H+ + n-acetylglutamyl-phosphate -> NADP + Phosphate + 2-Acetamido-5-oxopentanoate in the cytosol. N-acetyl-L-glutamate-5-semialdehyde:NADP+ 5-oxidoreductase (phosphrylating) (EC 1.2.1.38), encoded by BGR_RS05510.
- H2O + NADP + 4-Aminobutanal -> NADPH + 2 H+ + GABA in the cytosol. 4-Aminobutyraldehyde:NAD+ oxidoreductase (EC 1.2.1.3), encoded by BGR_RS01890.
- H2O + NAD + 4-Aminobutanal -> NADH + 2 H+ + GABA in the cytosol. 4-aminobutanal:NAD+ 1-oxidoreductase (EC 1.2.1.-, 1.2.1.19, 1.2.1.3), encoded by BGR_RS01890.

Subsystem: Arginine and proline metabolism